A KEGG organism pathway
Organism: Corynebacterium xerosis (Prokaryotes > Bacteria > Actinomycetota > Corynebacterium)
Genes are placed on KEGG's reference pathway by orthology. The organism may not use every step.
Only part of this genome's gene assignments is listed here.

## Reaction sequence 1
Step 1: Pyruvate => (S)-2-Acetolactate. (S)-2-Acetolactate + CO2 <=> 2 Pyruvate (R00226, EC 2.2.1.6). Catalysed by acetolactate synthase I/II/III large subunit: FOB82_01045, FOB82_10115; acetolactate synthase I/III small subunit: ilvN (FOB82_10120).
Step 2: (S)-2-Acetolactate <=> 3-Hydroxy-3-methyl-2-oxobutanoic acid (R05071, EC 1.1.1.86). Catalysed by ketol-acid reductoisomerase: ilvC (FOB82_10125).
Step 3: 3-Hydroxy-3-methyl-2-oxobutanoic acid => (R)-2,3-Dihydroxy-3-methylbutanoate. (R)-2,3-Dihydroxy-3-methylbutanoate + NADP+ <=> 3-Hydroxy-3-methyl-2-oxobutanoic acid + NADPH + H+ (R04440, EC 1.1.1.86). Catalysed by ketol-acid reductoisomerase: ilvC.
- Alternative to steps 2-3: (S)-2-Acetolactate => (R)-2,3-Dihydroxy-3-methylbutanoate. (R)-2,3-Dihydroxy-3-methylbutanoate + NADP+ <=> (S)-2-Acetolactate + NADPH + H+ (R04439, EC 1.1.1.86). Catalysed by ketol-acid reductoisomerase: ilvC.
Step 4: (R)-2,3-Dihydroxy-3-methylbutanoate => 3-Methyl-2-oxobutanoic acid. (R)-2,3-Dihydroxy-3-methylbutanoate <=> 3-Methyl-2-oxobutanoic acid + H2O (R04441, EC 4.2.1.9). Catalysed by dihydroxy-acid dehydratase: ilvD (FOB82_10100).
Step 5: 3-Methyl-2-oxobutanoic acid <=> L-Valine. L-Valine + 2-Oxoglutarate <=> 3-Methyl-2-oxobutanoic acid + L-Glutamate (R01214, EC 2.6.1.42). Catalysed by branched-chain amino acid aminotransferase: FOB82_00950.
Step 6: New starting compound: 2-Oxobutanoate => (S)-2-Aceto-2-hydroxybutanoate. Pyruvate + 2-Oxobutanoate <=> (S)-2-Aceto-2-hydroxybutanoate + CO2 (R08648, EC 2.2.1.6). Catalysed by acetolactate synthase I/II/III large subunit: FOB82_01045, FOB82_10115; acetolactate synthase I/III small subunit: ilvN.
Step 7: (S)-2-Aceto-2-hydroxybutanoate <=> (R)-3-Hydroxy-3-methyl-2-oxopentanoate (R05069, EC 1.1.1.86). Catalysed by ketol-acid reductoisomerase: ilvC.
Step 8: (R)-3-Hydroxy-3-methyl-2-oxopentanoate => (R)-2,3-Dihydroxy-3-methylpentanoate. (R)-2,3-Dihydroxy-3-methylpentanoate + NADP+ <=> (R)-3-Hydroxy-3-methyl-2-oxopentanoate + NADPH + H+ (R05068, EC 1.1.1.86). Catalysed by ketol-acid reductoisomerase: ilvC.
Step 9: (R)-2,3-Dihydroxy-3-methylpentanoate => (S)-3-Methyl-2-oxopentanoic acid. (R)-2,3-Dihydroxy-3-methylpentanoate <=> (S)-3-Methyl-2-oxopentanoic acid + H2O (R05070, EC 4.2.1.9). Catalysed by dihydroxy-acid dehydratase: ilvD.
Step 10: (S)-3-Methyl-2-oxopentanoic acid <=> L-Isoleucine. L-Isoleucine + 2-Oxoglutarate <=> (S)-3-Methyl-2-oxopentanoic acid + L-Glutamate (R02199, EC 2.6.1.42). Catalysed by branched-chain amino acid aminotransferase: FOB82_00950.

## Reaction sequence 2
Step 1: Oxaloacetate + Acetyl-CoA => Citrate. Citrate + CoA <=> Acetyl-CoA + H2O + Oxaloacetate (R00351, EC 2.3.3.1). Catalysed by citrate synthase: FOB82_03255.
Step 2: Citrate => Isocitrate. Citrate <=> cis-Aconitate + H2O (R01325, EC 4.2.1.3). Catalysed by aconitate hydratase A / 2-methylisocitrate dehydratase: acnA (FOB82_12200). Then: Isocitrate <=> cis-Aconitate + H2O (R01900, EC 4.2.1.3). Catalysed by aconitate hydratase A / 2-methylisocitrate dehydratase: acnA. Alternatively: Citrate <=> Isocitrate (R01324, EC 4.2.1.3). Catalysed by aconitate hydratase A / 2-methylisocitrate dehydratase: acnA.
Step 3: Isocitrate => 2-Oxoglutarate. Isocitrate + NADP+ <=> Oxalosuccinate + NADPH + H+ (R01899, EC 1.1.1.42). Catalysed by isocitrate dehydrogenase: FOB82_07765. Then: Oxalosuccinate <=> 2-Oxoglutarate + CO2 (R00268, EC 1.1.1.42). Catalysed by isocitrate dehydrogenase: FOB82_07765. Alternatively: Isocitrate + NADP+ <=> 2-Oxoglutarate + CO2 + NADPH + H+ (R00267, EC 1.1.1.42). Catalysed by isocitrate dehydrogenase: FOB82_07765.

## Reaction sequence 3
Step 1: 3-Methyl-2-oxobutanoic acid + Acetyl-CoA => alpha-Isopropylmalate. alpha-Isopropylmalate + CoA <=> Acetyl-CoA + 3-Methyl-2-oxobutanoic acid + H2O (R01213, EC 2.3.3.13). Catalysed by 2-isopropylmalate synthase: leuA (FOB82_06430).
Step 2: alpha-Isopropylmalate => (2R,3S)-3-Isopropylmalate. alpha-Isopropylmalate <=> 2-Isopropylmaleate + H2O (R03968, EC 4.2.1.33). Catalysed by 3-isopropylmalate/(R)-2-methylmalate dehydratase large subunit: leuC (FOB82_10325); 3-isopropylmalate/(R)-2-methylmalate dehydratase small subunit: leuD (FOB82_10330). Then: (2R,3S)-3-Isopropylmalate <=> 2-Isopropylmaleate + H2O (R04001, EC 4.2.1.33). Catalysed by 3-isopropylmalate/(R)-2-methylmalate dehydratase large subunit: leuC; 3-isopropylmalate/(R)-2-methylmalate dehydratase small subunit: leuD.
Step 3: (2R,3S)-3-Isopropylmalate => 4-Methyl-2-oxopentanoate. (2R,3S)-3-Isopropylmalate + NAD+ <=> (2S)-2-Isopropyl-3-oxosuccinate + NADH + H+ (R04426, EC 1.1.1.85). Catalysed by 3-isopropylmalate dehydrogenase: FOB82_10200. Then: 4-Methyl-2-oxopentanoate + CO2 <=> (2S)-2-Isopropyl-3-oxosuccinate (R01652). Non-enzymatic.

## Reaction sequence 4 (genes listed for only part of it)
Step 1: L-Glutamate => N-Acetyl-L-glutamate. Acetyl-CoA + L-Glutamate <=> CoA + N-Acetyl-L-glutamate (R00259, EC 2.3.1.1). Catalysed by glutamate N-acetyltransferase / amino-acid N-acetyltransferase: argJ (FOB82_00060); N-acetylglutamate synthase: FOB82_04315.
Step 2: N-Acetyl-L-glutamate => N-Acetyl-L-glutamate 5-phosphate. Reaction R02649.
Step 3: N-Acetyl-L-glutamate 5-phosphate => N-Acetyl-L-glutamate 5-semialdehyde. N-Acetyl-L-glutamate 5-semialdehyde + Orthophosphate + NADP+ <=> N-Acetyl-L-glutamate 5-phosphate + NADPH + H+ (R03443, EC 1.2.1.38). Catalysed by N-acetyl-gamma-glutamyl-phosphate reductase: FOB82_00065.
Step 4: N-Acetyl-L-glutamate 5-semialdehyde => N-Acetylornithine. N-Acetylornithine + 2-Oxoglutarate <=> N-Acetyl-L-glutamate 5-semialdehyde + L-Glutamate (R02283, EC 2.6.1.11). Catalysed by acetylornithine/N-succinyldiaminopimelate aminotransferase: FOB82_00050.
Step 5: N-Acetylornithine => L-Ornithine. N-Acetylornithine + L-Glutamate <=> L-Ornithine + N-Acetyl-L-glutamate (R02282, EC 2.3.1.35). Catalysed by glutamate N-acetyltransferase / amino-acid N-acetyltransferase: argJ.

## Reaction sequence 5 (genes listed for only part of it)
Step 1: Pyruvate => (R)-2-Methylmalate. Reaction R07399.
Step 2: (R)-2-Methylmalate => 2-Methylmaleate. (R)-2-Methylmalate <=> 2-Methylmaleate + H2O (R03896, EC 4.2.1.35). Catalysed by 3-isopropylmalate/(R)-2-methylmalate dehydratase large subunit: leuC; 3-isopropylmalate/(R)-2-methylmalate dehydratase small subunit: leuD.
Step 3: 2-Methylmaleate => D-erythro-3-Methylmalate. 2-Methylmaleate + H2O <=> D-erythro-3-Methylmalate (R03898, EC 4.2.1.35). Catalysed by 3-isopropylmalate/(R)-2-methylmalate dehydratase large subunit: leuC; 3-isopropylmalate/(R)-2-methylmalate dehydratase small subunit: leuD.
Step 4: D-erythro-3-Methylmalate => 2-Oxobutanoate. 2-Oxobutanoate + CO2 + NADH + H+ <=> D-erythro-3-Methylmalate + NAD+ (R00994, EC 1.1.1.85). Catalysed by 3-isopropylmalate dehydrogenase: FOB82_10200.

## Further reactions
- L-Aspartate => 4-Phospho-L-aspartate. ATP + L-Aspartate <=> ADP + 4-Phospho-L-aspartate (R00480, EC 2.7.2.4). Catalysed by aspartate kinase: FOB82_06445.
- 4-Phospho-L-aspartate => L-Aspartate 4-semialdehyde. L-Aspartate 4-semialdehyde + Orthophosphate + NADP+ <=> 4-Phospho-L-aspartate + NADPH + H+ (R02291, EC 1.2.1.11). Catalysed by aspartate-semialdehyde dehydrogenase: FOB82_06450.
- 2-Oxoglutarate <=> L-Glutamate. L-Alanine + 2-Oxoglutarate <=> Pyruvate + L-Glutamate (R00258, EC 2.6.1.2). Catalysed by alanine-synthesizing transaminase: FOB82_04685.
- 2-Oxoglutarate => Succinyl-CoA. 2-Oxoglutarate + CoA + NAD+ <=> Succinyl-CoA + CO2 + NADH + H+ (R08549, EC 1.2.1.105). Catalysed by dihydrolipoyl dehydrogenase: lpdA (FOB82_06750); multifunctional 2-oxoglutarate metabolism enzyme: FOB82_09505.
- 2-Oxoadipate => Glutaryl-CoA. 2-Oxoadipate + CoA + NAD+ <=> Glutaryl-CoA + CO2 + NADH + H+ (R01933, EC 1.2.1.-). Catalysed by dihydrolipoyl dehydrogenase: lpdA.
- Pyruvate => Acetyl-CoA. Pyruvate + CoA + NAD+ <=> Acetyl-CoA + CO2 + NADH + H+ (R00209, EC 1.2.1.104). Catalysed by pyruvate dehydrogenase E1 component: aceE (FOB82_01210); dihydrolipoyl dehydrogenase: lpdA; pyruvate dehydrogenase E2 component (dihydrolipoyllysine-residue acetyltransferase): sucB (FOB82_00960).
- (S)-2-Acetolactate => (R)-Acetoin. (S)-2-Acetolactate <=> (R)-Acetoin + CO2 (R02948, EC 4.1.1.5). Catalysed by acetolactate decarboxylase: budA (FOB82_09390).
- 3-Methyl-2-oxobutanoic acid => 2-Methylpropanoyl-CoA. 3-Methyl-2-oxobutanoic acid + CoA + NAD+ <=> 2-Methylpropanoyl-CoA + CO2 + NADH + H+ (R01210, EC 1.2.1.25). Catalysed by dihydrolipoyl dehydrogenase: lpdA.
- 2-Oxobutanoate <=> (S)-2-Aminobutanoate. (S)-2-Aminobutanoate + 2-Oxoglutarate <=> 2-Oxobutanoate + L-Glutamate (R10991, EC 2.6.1.42). Catalysed by branched-chain amino acid aminotransferase: FOB82_00950.
- (S)-3-Methyl-2-oxopentanoic acid => (S)-2-Methylbutanoyl-CoA. (S)-3-Methyl-2-oxopentanoic acid + CoA + NAD+ <=> (S)-2-Methylbutanoyl-CoA + CO2 + NADH + H+ (R03171, EC 1.2.1.25). Catalysed by dihydrolipoyl dehydrogenase: lpdA.
- alpha-Isopropylmalate => (2R,3S)-3-Isopropylmalate. (2R,3S)-3-Isopropylmalate <=> alpha-Isopropylmalate (R10170, EC 4.2.1.33). Catalysed by 3-isopropylmalate/(R)-2-methylmalate dehydratase large subunit: leuC; 3-isopropylmalate/(R)-2-methylmalate dehydratase small subunit: leuD.
- (2R,3S)-3-Isopropylmalate => 4-Methyl-2-oxopentanoate. (2R,3S)-3-Isopropylmalate + NAD+ <=> 4-Methyl-2-oxopentanoate + CO2 + NADH + H+ (R10052, EC 1.1.1.85). Catalysed by 3-isopropylmalate dehydrogenase: FOB82_10200.
- 4-Methyl-2-oxopentanoate <=> L-Leucine. L-Leucine + 2-Oxoglutarate <=> 4-Methyl-2-oxopentanoate + L-Glutamate (R01090, EC 2.6.1.42). Catalysed by branched-chain amino acid aminotransferase: FOB82_00950.
- 4-Methyl-2-oxopentanoate => 3-Methylbutanoyl-CoA. 4-Methyl-2-oxopentanoate + CoA + NAD+ <=> 3-Methylbutanoyl-CoA + CO2 + NADH + H+ (R01651, EC 1.2.1.25). Catalysed by dihydrolipoyl dehydrogenase: lpdA.
- 2-(2'-Methylthio)ethylmalic acid <=> 3-(2'-Methylthio)ethylmalic acid (R08620, EC 4.2.1.170). Catalysed by 3-isopropylmalate/(R)-2-methylmalate dehydratase large subunit: leuC.
- Links 2-Oxo-5-methylthiopentanoic acid and Homomethionine. 2-Oxo-5-methylthiopentanoic acid + L-Amino acid <=> Homomethionine + 2-Oxo acid (R08622, EC 2.6.1.-). Catalysed by branched-chain amino acid aminotransferase: FOB82_00950.
- 2-(3'-Methylthio)propylmalic acid <=> 3-(3'-Methylthio)propylmalic acid (R08624, EC 4.2.1.170). Catalysed by 3-isopropylmalate/(R)-2-methylmalate dehydratase large subunit: leuC.
- Links 2-Oxo-6-methylthiohexanoic acid and Dihomomethionine. 2-Oxo-6-methylthiohexanoic acid + L-Amino acid <=> Dihomomethionine + 2-Oxo acid (R08626, EC 2.6.1.-). Catalysed by branched-chain amino acid aminotransferase: FOB82_00950.
- 2-(4'-Methylthio)butylmalic acid <=> 3-(4'-Methylthio)butylmalic acid (R08628, EC 4.2.1.170). Catalysed by 3-isopropylmalate/(R)-2-methylmalate dehydratase large subunit: leuC.
- 2-(5'-Methylthio)pentylmalic acid <=> 3-(5'-Methylthio)pentylmalic acid (R08634, EC 4.2.1.170). Catalysed by 3-isopropylmalate/(R)-2-methylmalate dehydratase large subunit: leuC.
- 2-(6'-Methylthio)hexylmalic acid <=> 3-(6'-Methylthio)hexylmalic acid (R08641, EC 4.2.1.170). Catalysed by 3-isopropylmalate/(R)-2-methylmalate dehydratase large subunit: leuC.
- 2-(7'-Methylthio)heptylmalic acid <=> 3-(7'-Methylthio)heptylmalic acid (R08645, EC 4.2.1.170). Catalysed by 3-isopropylmalate/(R)-2-methylmalate dehydratase large subunit: leuC.

The pathway described above: 2-Oxocarboxylic acid metabolism - Corynebacterium xerosis
KEGG pathway cxe01210
Class: Pathway map

2-Oxocarboxylic acids, also called 2-oxo acids and alpha-keto acids, are the most elementary set of metabolites that includes pyruvate (2-oxopropanoate), 2-oxobutanoate, oxaloacetate (2-oxosuccinate) and 2-oxoglutarate. This diagram illustrates the architecture of chain extension and modification reaction modules for 2-oxocarboxylic acids. The chain extension module RM001 is a tricarboxylic pathway where acetyl-CoA derived carbon is used to extend the chain length by one. The chain modification modules RM002 (including RM032) and RM033, together with a reductive amination step (RC00006 or RC00036), generate basic and branched-chain amino acids, respectively. The modification module RM030 is used in the biosynthesis of glucosinolates, a class of plant secondary metabolites, for conversion to oxime followed by addition of thio-glucose moiety. Furthermore, the chain extension from 2-oxoadipate to 2-oxosuberate is followed by coenzyme B biosynthesis in methonogenic archaea.

## Modules complete in this genome
- Valine/isoleucine biosynthesis, pyruvate => valine / 2-oxobutanoate => isoleucine (M00019)
- Citrate cycle, first carbon oxidation, oxaloacetate => 2-oxoglutarate (M00010)
- Citrate cycle, second carbon oxidation, 2-oxoglutarate => oxaloacetate (M00011)
- Leucine biosynthesis, 2-oxoisovalerate => 2-oxoisocaproate (M00432)
- Pyruvate oxidation, pyruvate => acetyl-CoA (M00307)
